CL_bin_8_pep (JianfengLiu1/Biohydrogen_GEMs_iMeta): Transport, ABC system
Organism: an organism or community that the file does not name
20 reactions and 3 genes.
The model file names no subsystems; reactions are grouped by the subsystem or pathway that their identifiers have in BiGG, VMH, KEGG or MetaCyc, so a group may be only a fragment of its pathway.

- L-alanine-L-glutamate [periplasm] + ATP [cytosol] + H2O [cytosol] -> L-alanine-L-glutamate [cytosol] + ADP [cytosol] + H+ [cytosol] + Phosphate [cytosol]. L Alaninylglutamate  LalaLglu  transport via ABC system  periplasm, encoded by CL_bin_8_GM000545 and CL_bin_8_GM001087 and CL_bin_8_GM001088.
- L alaninylhistidine [periplasm] + ATP [cytosol] + H2O [cytosol] -> ADP [cytosol] + L alaninylhistidine [cytosol] + H+ [cytosol] + Phosphate [cytosol]. L Alaninylhistidine  Ala His  transport via ABC system  periplasm, encoded by CL_bin_8_GM000545 and CL_bin_8_GM001087 and CL_bin_8_GM001088.
- L alaninylleucine [periplasm] + ATP [cytosol] + H2O [cytosol] -> ADP [cytosol] + L alaninylleucine [cytosol] + H+ [cytosol] + Phosphate [cytosol]. L Alaninylleucine  Ala Leu  transport via ABC system  periplasm, encoded by CL_bin_8_GM000545 and CL_bin_8_GM001087 and CL_bin_8_GM001088.
- L alaninylthreonine [periplasm] + ATP [cytosol] + H2O [cytosol] -> ADP [cytosol] + L alaninylthreonine [cytosol] + H+ [cytosol] + Phosphate [cytosol]. L Alaninylthreonine  Ala thr  transport via ABC system  periplasm, encoded by CL_bin_8_GM000545 and CL_bin_8_GM001087 and CL_bin_8_GM001088.
- L alaninyltryptophan [periplasm] + ATP [cytosol] + H2O [cytosol] -> ADP [cytosol] + L alaninyltryptophan [cytosol] + H+ [cytosol] + Phosphate [cytosol]. L Alaninyltryptophan  Ala Trp  transport via ABC system  periplasm, encoded by CL_bin_8_GM000545 and CL_bin_8_GM001087 and CL_bin_8_GM001088.
- ATP [cytosol] + Beta alanylL alanine [periplasm] + H2O [cytosol] -> ADP [cytosol] + Beta alanylL alanine [cytosol] + H+ [cytosol] + Phosphate [cytosol]. Beta alanyl L alanine transport via ABC system  periplasm, encoded by CL_bin_8_GM000545 and CL_bin_8_GM001087 and CL_bin_8_GM001088.
- ATP [cytosol] + Beta alanyl beta alanine [periplasm] + H2O [cytosol] -> ADP [cytosol] + Beta alanyl beta alanine [cytosol] + H+ [cytosol] + Phosphate [cytosol]. Beta alanyl beta alanine transport via ABC system  periplasm, encoded by CL_bin_8_GM000545 and CL_bin_8_GM001087 and CL_bin_8_GM001088.
- ATP [cytosol] + Beta alanylL glycine [periplasm] + H2O [cytosol] -> ADP [cytosol] + Beta alanylL glycine [cytosol] + H+ [cytosol] + Phosphate [cytosol]. Beta alanyl L glycine transport via ABC system  periplasm, encoded by CL_bin_8_GM000545 and CL_bin_8_GM001087 and CL_bin_8_GM001088.
- ATP [cytosol] + Beta alanylL leucine [periplasm] + H2O [cytosol] -> ADP [cytosol] + Beta alanylL leucine [cytosol] + H+ [cytosol] + Phosphate [cytosol]. Beta alanyl L leucine transport via ABC system  periplasm, encoded by CL_bin_8_GM000545 and CL_bin_8_GM001087 and CL_bin_8_GM001088.
- ATP [cytosol] + Beta Alaninamide [periplasm] + H2O [cytosol] -> ADP [cytosol] + Beta Alaninamide [cytosol] + H+ [cytosol] + Phosphate [cytosol]. Beta alanyl L alanine transport via ABC system  periplasm, encoded by CL_bin_8_GM000545 and CL_bin_8_GM001087 and CL_bin_8_GM001088.
- ATP [cytosol] + L-Carnosine [periplasm] + H2O [cytosol] -> ADP [cytosol] + L-Carnosine [cytosol] + H+ [cytosol] + Phosphate [cytosol]. Carnosine transport via ABC system  periplasm, encoded by CL_bin_8_GM000545 and CL_bin_8_GM001087 and CL_bin_8_GM001088.
- ATP [cytosol] + L glycinylglutamine [periplasm] + H2O [cytosol] -> ADP [cytosol] + L glycinylglutamine [cytosol] + H+ [cytosol] + Phosphate [cytosol]. L Glycinylglutamine  Gly Gln  transport via ABC system  periplasm, encoded by CL_bin_8_GM000545 and CL_bin_8_GM001087 and CL_bin_8_GM001088.
- ATP [cytosol] + L glycinylglutamate [periplasm] + H2O [cytosol] -> ADP [cytosol] + L glycinylglutamate [cytosol] + H+ [cytosol] + Phosphate [cytosol]. L Glycinylglutamate  Gly Glu  transport via ABC system  periplasm, encoded by CL_bin_8_GM000545 and CL_bin_8_GM001087 and CL_bin_8_GM001088.
- ATP [cytosol] + Glycylglycine [periplasm] + H2O [cytosol] -> ADP [cytosol] + Glycylglycine [cytosol] + H+ [cytosol] + Phosphate [cytosol]. L Glycinilglycine  Gly Gly  transport via ABC system  periplasm, encoded by CL_bin_8_GM000545 and CL_bin_8_GM001087 and CL_bin_8_GM001088.
- ATP [cytosol] + L Glycinylmethionine [periplasm] + H2O [cytosol] -> ADP [cytosol] + L Glycinylmethionine [cytosol] + H+ [cytosol] + Phosphate [cytosol]. L Glycinylmethionine  Gly Met  transport via ABC system  periplasm, encoded by CL_bin_8_GM000545 and CL_bin_8_GM001087 and CL_bin_8_GM001088.
- ATP [cytosol] + Glycylphenylalanine [periplasm] + H2O [cytosol] -> ADP [cytosol] + Glycylphenylalanine [cytosol] + H+ [cytosol] + Phosphate [cytosol]. L Glycinilphenylalanin  Gly Phe  transport via ABC system  periplasm, encoded by CL_bin_8_GM000545 and CL_bin_8_GM001087 and CL_bin_8_GM001088.
- ATP [cytosol] + L glycinylserine [periplasm] + H2O [cytosol] -> ADP [cytosol] + L glycinylserine [cytosol] + H+ [cytosol] + Phosphate [cytosol]. L Glycinylserine  Gly Ser  transport via ABC system  periplasm, encoded by CL_bin_8_GM000545 and CL_bin_8_GM001087 and CL_bin_8_GM001088.
- ATP [cytosol] + H2O [cytosol] + L histidinylglycine [periplasm] -> ADP [cytosol] + H+ [cytosol] + L histidinylglycine [cytosol] + Phosphate [cytosol]. L Histidinylglycine  His Gly  transport via ABC system  periplasm, encoded by CL_bin_8_GM000545 and CL_bin_8_GM001087 and CL_bin_8_GM001088.
- ATP [cytosol] + H2O [cytosol] + L histidinylhistidine [periplasm] -> ADP [cytosol] + H+ [cytosol] + L histidinylhistidine [cytosol] + Phosphate [cytosol]. L Histidinylhistidine  His His  transport via ABC system  periplasm, encoded by CL_bin_8_GM000545 and CL_bin_8_GM001087 and CL_bin_8_GM001088.
- ATP [cytosol] + H2O [cytosol] + Leucylleucine [periplasm] -> ADP [cytosol] + H+ [cytosol] + Leucylleucine [cytosol] + Phosphate [cytosol]. L leucylleucine  leuleu  transport via ABC system  periplasm, encoded by CL_bin_8_GM000545 and CL_bin_8_GM001087 and CL_bin_8_GM001088.